# Quorum sensing - Francisella tularensis subsp. tularensis TI0902
KEGG pathway ftt02024
Organism: Francisella tularensis subsp. tularensis TI0902 (Prokaryotes > Bacteria > other Gammaproteobacteria > Francisella)
Genes are placed on KEGG's reference pathway by orthology. The organism may not use every step.
Class: Cellular Processes > Cellular community - prokaryotes

Quorum sensing (QS) is a regulatory system that allows bacteria to share information about cell density and adjust gene expression accordingly. All QS bacteria produce and release chemical signal molecules called autoinducers (AIs) that increase in concentration as a function of cell density. The most commonly studied AIs belong to one of the following three categories: acylated homoserine lactones, also referred to as AI-1, used by Gram-negative bacteria; peptide signals, used by Gram-positive bacteria; and AI-2, used by both Gram-negative and Gram-positive bacteria. QS can be divided into at least 4 steps: production of AIs by the bacterial cell; release of AIs, either actively or passively, into the surrounding environment; recognition of AIs by specific receptors; and leading to changes in gene regulation once they exceed a threshold concentration. The processes controlled by QS include virulence, competence, conjugation, antibiotic production, motility, sporulation, and biofilm formation.

## Interactions and regulation (reference wiring, genes placed by orthology)
qseC activates FTV_1485 [qseB] by phosphorylation.

## Genes
hfq (FTV_0590): RNA-binding protein Hfq [K03666]
trpE (FTV_1714): Anthranilate synthase aminase component [K01657; EC 4.1.3.27]
trpG2 (FTV_0900): Para-aminobenzoate synthase amidotransferase component [K01658; EC 4.1.3.27]
aroG (FTV_0918): 2-keto-3-deoxy-D-arabino-heptulosonate-7-phosphate synthase I alpha [K01626; EC 2.5.1.54]
qseC (FTV_0090): Osmosensitive K+ channel histidine kinase KdpD [K07645; EC 2.7.13.3]
FTV_1485: DNA-binding response regulator [K07666]
gad (FTV_1640): Glutamate decarboxylase [K01580; EC 4.1.1.15]
FTV_0335: gamma-aminobutyrate antiporter [K20265]
FTV_0447: hypothetical protein [K20265]
FTV_0924: putative amino acid transporter [K20265]
FTV_1451: hypothetical protein [K20265]
fadD1 (FTV_1200): Long-chain-fatty-acid--CoA ligase [K01897; EC 6.2.1.3]
fadD2 (FTV_1458): Long-chain-fatty-acid-CoA ligase [K01897; EC 6.2.1.3]
FTV_0957: Zinc uptake regulation protein ZUR [K09823]
ribD (FTV_1590): Diaminohydroxyphosphoribosylaminopyrimidine deaminase [K11752; EC 3.5.4.26, 1.1.1.193]
FTV_1204: Outer membrane component of tripartite multidrug resistance system [K18139]
oppA (FTV_0114): Oligopeptide ABC transporter periplasmic oligopeptide-binding protein OppA [K15580]
oppD (FTV_0117): Oligopeptide transport ATP-binding protein OppD [K15583]
oppF (FTV_0118): Oligopeptide transport ATP-binding protein OppF [K10823]
yidC (FTV_0218): Inner membrane protein translocase component YidC long form [K03217]
secE (FTV_0129): Preprotein translocase subunit SecE [K03073]
secG (FTV_0077): Preprotein translocase subunit SecG [K03075]
secY (FTV_0322): Preprotein translocase secY subunit [K03076]
yajC (FTV_1067): Preprotein translocase subunit YajC [K03210]
secA (FTV_0726): Protein export cytoplasm protein SecA ATPase RNA helicase [K03070; EC 7.4.2.8]
ftsY (FTV_0112): Signal recognition particle receptor protein FtsY (alpha subunit) [K03110]
secB2 (FTV_1431): Protein export cytoplasm chaperone protein (SecB maintains protein to be exported in unfolded state) [K03071]
secB1 (FTV_1666): Protein export cytoplasm chaperone protein (SecB maintains protein to be exported in unfolded state) [K03071]
ffh (FTV_0919): Signal recognition particle subunit Ffh SRP54 [K03106; EC 3.6.5.4]
acpA (FTV_0207): Phospholipase C precursor [K01114; EC 3.1.4.3]

## Compounds on the reference map, across all species
Oxygen; Orthophosphate; Sulfate; Succinate semialdehyde; 4-Aminobutanoate; L-Noradrenaline; L-Adrenaline; L-Fucose; N-Butyryl-L-homoserine lactone; N-(3-Oxooctanoyl)homoserine lactone; N-Heptanoylhomoserine lactone; N-(3-Hydroxy-7-cis-tetradecenoyl)homoserine lactone; 2-Heptyl-3-hydroxy-quinolone; AI-2; 3',5'-Cyclic diGMP; CAI-1; N-Acyl-L-homoserine lactone; cis-11-Methyl-2-dodecenoic acid; 2-Heptyl-4(1H)-quinolone; N-(4-Coumaroyl)-L-homoserine lactone; (4S)-4-Hydroxy-5-phosphooxypentane-2,3-dione; N-(3-Hydroxybutanoyl)-L-homoserine lactone; N-Hexanoyl-L-homoserine lactone; N-(3-Oxohexanoyl)-L-homoserine lactone; N-Octanoyl-L-homoserine lactone; N-3-Hydroxyoctanoyl-L-homoserine lactone; N-3-Oxo-dodecanoyl-L-homoserine lactone; cis-2-Dodecenoic acid; AIP-1; CSP; CSP; Blp; SHP2; SHP3; cCF10; iCF10; cAD1; iAD1; ComX pheromone; PhrA pentapeptide; PhrC pentapeptide; PhrE pentapeptide; PhrF pentapeptide; PhrG pentapeptide; PhrH pentapeptide; PhrK pentapeptide; NprX peptide; PapR peptide; AIP-2; AIP-3; AIP-4; AgrD peptide; AgrD1 peptide; GBAP; R-THMF
